One subsystem of KBase model GCF_000217675.1, a genome-scale metabolic model of Vibrio anguillarum 775: 13 reactions and 8 genes.
The model file names no subsystems; reactions are grouped by the subsystem or pathway that their identifiers have in BiGG, VMH, KEGG or MetaCyc, so a group may be only a fragment of its pathway.

- NADPH + H+ + 1-Hydroxy-2-methyl-2-butenyl 4-diphosphate => H2O + NADP + DMAPP in the cytosol. dimethyallyl diphosphate:NADP+ oxidoreductase (EC 1.17.1.2), encoded by VAA_RS11675. KEGG R07219.
- Isopentenyldiphosphate <=> DMAPP in the cytosol. Isopentenyl-diphosphate delta3-delta2-isomerase (EC 5.3.3.2), encoded by VAA_RS15060. KEGG R01123.
- Isopentenyldiphosphate + DMAPP => PPi + H+ + Geranyldiphosphate in the cytosol. Dimethylallyl-diphosphate:isopentenyl-diphosphate (EC 2.5.1.1), encoded by VAA_RS10835 and VAA_RS13315. KEGG R01658.
- Isopentenyldiphosphate + Geranyldiphosphate => PPi + H+ + Farnesyldiphosphate in the cytosol. Geranyl-diphosphate:isopentenyl-diphosphate geranyltrans-transferase (EC 2.5.1.10), encoded by VAA_RS10835 and VAA_RS13315. KEGG R02003.
- Isopentenyldiphosphate + Farnesyldiphosphate => PPi + H+ + Geranylgeranyl diphosphate in the cytosol. trans,trans-Farnesyl-diphosphate:isopentenyl-diphosphate farnesyltranstransferase (EC 2.5.1.29), encoded by VAA_RS13315. KEGG R02061.
- 8 Isopentenyldiphosphate + Farnesyldiphosphate <=> 8 PPi + 8 H+ + Bactoprenyl diphosphate in the cytosol. Undecaprenyl diphosphate synthase (EC 2.5.1.31), encoded by VAA_RS04540.
- NADP + 2-C-methyl-D-erythritol4-phosphate <=> NADPH + H+ + 1-deoxy-D-xylulose5-phosphate in the cytosol. 1-Deoxy-D-xylulose-5-phosphate isomeroreductase (EC 1.1.1.267), encoded by VAA_RS04550. KEGG R05688.
- NADH + H+ + 1-Hydroxy-2-methyl-2-butenyl 4-diphosphate => H2O + NAD + DMAPP in the cytosol. 1-hydroxy-2-methyl-2-(E)-butenyl 4-diphosphate reductase (dmpp) (EC 1.17.1.2), encoded by VAA_RS11675. KEGG R08210.
- NADH + H+ + 1-Hydroxy-2-methyl-2-butenyl 4-diphosphate => H2O + NAD + Isopentenyldiphosphate in the cytosol. isopentenyl-diphosphate:NAD+ oxidoreductase (EC 1.17.1.2), encoded by VAA_RS11675. KEGG R08209.
- CTP + 2-C-methyl-D-erythritol4-phosphate <=> PPi + 4--cytidine5-diphospho-2-C-methyl-D-erythritol in the cytosol. CTP: 2-C-Methyl-D-erythritol 4-phosphate cytidylyltransferase (EC 2.7.7.60), encoded by VAA_RS12620. KEGG R05633.
- ATP + 4--cytidine5-diphospho-2-C-methyl-D-erythritol => ADP + H+ + 2-phospho-4--cytidine5-diphospho-2-C-methyl-D-erythritol in the cytosol. ATP:4-(Cytidine 5'-diphospho)-2-C-methyl-D-erythritol 2-phosphotransferase (EC 2.7.1.148), no gene assigned. KEGG R05634.
- 2-phospho-4--cytidine5-diphospho-2-C-methyl-D-erythritol <=> CMP + 2-C-methyl-D-erythritol2-4-cyclodiphosphate in the cytosol. 2-Phospho-4-(cytidine 5'-diphospho)-2-C-methyl-D-erythritol CMP-lyase (cyclizing) (EC 4.6.1.12), encoded by VAA_RS12615. KEGG R05637.
- NADPH + H+ + 1-Hydroxy-2-methyl-2-butenyl 4-diphosphate => H2O + NADP + Isopentenyldiphosphate in the cytosol. isopentenyl-diphosphate:NAD(P)+ oxidoreductase (EC 1.17.1.2), encoded by VAA_RS11675. KEGG R05884.

Genes: VAA_RS11675, VAA_RS13315, VAA_RS04550, VAA_RS15060, VAA_RS12615, VAA_RS12620, VAA_RS10835, VAA_RS04540

Subsystem: Terpenoid backbone biosynthesis